Transport in Escherichia coli (genome 562.58367) (part 1 of 2)
Subsystem of BiGGr 562_58367, a genome-scale metabolic model of Escherichia coli (genome 562.58367). It holds 132 reactions and 107 genes.
The model file names no subsystems; reactions are grouped by the subsystem or pathway that their identifiers have in BiGG, VMH, KEGG or MetaCyc, so a group may be only a fragment of its pathway.

reaction | equation | compartment | EC | gene rule | PMID
__Ecoli_panGEMs__ACMUMtex: N-acetylmuramate transport via diffusion (extracellular to periplasm) | N-Acetylmuramate [extracellular space] -> N-Acetylmuramate [periplasm] | several | - | LNFEKHMA_03568 or LNFEKHMA_04304 or LNFEKHMA_00269 or LNFEKHMA_01120 | -
__Ecoli_panGEMs__ACMUMptspp: N-acetylmuramate transport via PEP:Pyr PTS (periplasm) | N-Acetylmuramate [periplasm] + phosphonatoenolpyruvate [cytosol] -> N-acetyl-beta-muramate 6-phosphate [cytosol] + pyruvate [cytosol] | several | - | LNFEKHMA_01327 and LNFEKHMA_01326 and LNFEKHMA_01325 and LNFEKHMA_01340 | -
__Ecoli_panGEMs__NO3R1bpp: Nitrate reductase (Ubiquinol-8) | nitrate [periplasm] + ubiquinol-8 [cytosol] -> H2O [periplasm] + nitrite [periplasm] + ubiquinone-8 [cytosol] | several | - | LNFEKHMA_01109 and LNFEKHMA_01106 and LNFEKHMA_01108 and LNFEKHMA_01110 and LNFEKHMA_01107 | -
__Ecoli_panGEMs__NTRIR4pp: Nitrite Reductase (Menaquinole-8, periplasm) | 2 hydron [periplasm] + 3 menaquinol-8 [cytosol] + nitrite [periplasm] -> 2 H2O [periplasm] + 3 menaquinone-8 [cytosol] + ammonium [periplasm] | several | - | LNFEKHMA_02593 and LNFEKHMA_02592 and LNFEKHMA_02591 and LNFEKHMA_02590 | -
__Ecoli_panGEMs__DSBAO2: DsbA protein reoxidation reaction (anaerobic) | Periplasmic protein disulfide isomerase I (reduced) [periplasm] + menaquinone-8 [cytosol] -> Periplasmic protein disulfide isomerase I (oxidized) [periplasm] + menaquinol-8 [cytosol] | several | - | LNFEKHMA_00067 and LNFEKHMA_02814 | -
__Ecoli_panGEMs__NO3R2pp: Nitrate reductase (Menaquinol-8) (periplasm) | 2 hydron [cytosol] + menaquinol-8 [cytosol] + nitrate [cytosol] -> H2O [cytosol] + 2 hydron [periplasm] + menaquinone-8 [cytosol] + nitrite [cytosol] | several | - | (LNFEKHMA_00362 and LNFEKHMA_00363 and LNFEKHMA_00361 and LNFEKHMA_00360) or (LNFEKHMA_00112 and LNFEKHMA_00115 and LNFEKHMA_00114 and LNFEKHMA_00113) | -
THMDt2pp:2: thymidine transport in via proton symport (periplasm) | hydron [periplasm] + thymidine [periplasm] <-> hydron [cytosol] + thymidine [cytosol] | several | - | LNFEKHMA_01315 | -
ADNt2pp:2: adenosine transport in via proton symport (periplasm) | adenosine [periplasm] + hydron [periplasm] <-> adenosine [cytosol] + hydron [cytosol] | several | - | LNFEKHMA_01315 | -
CYTDt2pp:2: cytidine transport in via proton symport (periplasm) | cytidine [periplasm] + hydron [periplasm] <-> cytidine [cytosol] + hydron [cytosol] | several | - | LNFEKHMA_01315 | -
__Ecoli_panGEMs__NO3R1pp: Nitrate reductase (Ubiquinol-8) (periplasm) | 2 hydron [cytosol] + nitrate [cytosol] + ubiquinol-8 [cytosol] -> H2O [cytosol] + 2 hydron [periplasm] + nitrite [cytosol] + ubiquinone-8 [cytosol] | several | - | (LNFEKHMA_00362 and LNFEKHMA_00363 and LNFEKHMA_00361 and LNFEKHMA_00360) or (LNFEKHMA_00112 and LNFEKHMA_00115 and LNFEKHMA_00114 and LNFEKHMA_00113) | -
__Ecoli_panGEMs__CPGNtonex: Coprogen transport via ton system (extracellular) | Coprogen [extracellular space] + hydron [periplasm] -> Coprogen [periplasm] + hydron [cytosol] | several | - | LNFEKHMA_04479 and LNFEKHMA_00143 and LNFEKHMA_01915 and LNFEKHMA_01916 | -
__Ecoli_panGEMs__CPGNabcpp: Coprogen transport via ABC system (periplasm) | ATP(4-) [cytosol] + Coprogen [periplasm] + H2O [cytosol] -> ADP(3-) [cytosol] + Coprogen [cytosol] + hydron [cytosol] + phosphate [cytosol] | several | - | LNFEKHMA_03477 and LNFEKHMA_03479 and LNFEKHMA_03478 | -
__Ecoli_panGEMs__FE3DCITtonex: Ferric-dicitrate transport via ton system (extracellular) | Fe(III)dicitrate [extracellular space] + hydron [periplasm] -> Fe(III)dicitrate [periplasm] + hydron [cytosol] | several | - | LNFEKHMA_00143 and LNFEKHMA_01915 and LNFEKHMA_01916 and LNFEKHMA_03214 | -
__Ecoli_panGEMs__FE3DCITabcpp: Iron transport from ferric-dicitrate via ABC system (periplasm) | ATP(4-) [cytosol] + Fe(III)dicitrate [periplasm] + H2O [cytosol] -> ADP(3-) [cytosol] + 2 citrate(3-) [cytosol] + iron(3+) [cytosol] + hydron [cytosol] + phosphate [cytosol] | several | - | LNFEKHMA_03210 and LNFEKHMA_03211 and LNFEKHMA_03212 and LNFEKHMA_03213 | -
__Ecoli_panGEMs__FEENTERtonex: Fe-enterobactin transport via ton system (extracellular) | Fe-enterobactin [extracellular space] + hydron [periplasm] -> Fe-enterobactin [periplasm] + hydron [cytosol] | several | - | LNFEKHMA_03897 and LNFEKHMA_00143 and LNFEKHMA_01915 and LNFEKHMA_01916 | -
__Ecoli_panGEMs__FEENTERabcpp: Fe-enterobactin transport via ABC system (periplasm) | ATP(4-) [cytosol] + Fe-enterobactin [periplasm] + H2O [cytosol] -> ADP(3-) [cytosol] + Fe-enterobactin [cytosol] + hydron [cytosol] + phosphate [cytosol] | several | - | LNFEKHMA_03903 and LNFEKHMA_03906 and LNFEKHMA_03904 and LNFEKHMA_03902 | -
__Ecoli_panGEMs__FEOXAMUtex: Ferroxamine (minus Fe3) secretion (to extracellular) | Ferroxamine minus Fe(3) [periplasm] + hydron [periplasm] -> Ferroxamine minus Fe(3) [extracellular space] + hydron [cytosol] | several | - | - | -
__Ecoli_panGEMs__FE3HOXUtpp: Fe(III)hydroxamate unloaded secretion (extracellular) | Fe(III)hydoxamate, unloaded [periplasm] + hydron [periplasm] -> Fe(III)hydoxamate, unloaded [extracellular space] + hydron [cytosol] | several | - | - | -
__Ecoli_panGEMs__FEOXAMUtpp: Ferroxamine (minus Fe3) secretion (to periplasm) | Ferroxamine minus Fe(3) [cytosol] + hydron [periplasm] -> Ferroxamine minus Fe(3) [periplasm] + hydron [cytosol] | several | - | - | -
__Ecoli_panGEMs__FECRMUtpp: Ferrichrome (minus Fe) secretion (to periplasm) | Ferrichrome minus Fe(III) [cytosol] + hydron [periplasm] -> Ferrichrome minus Fe(III) [periplasm] + hydron [cytosol] | several | - | - | -
__Ecoli_panGEMs__FECRMUtex: Ferrichrome (minus Fe) secretion (to extracellular) | Ferrichrome minus Fe(III) [periplasm] + hydron [periplasm] -> Ferrichrome minus Fe(III) [extracellular space] + hydron [cytosol] | several | - | - | -
__Ecoli_panGEMs__NTRIR3pp: Nitrite Reductase (Ubiquinole-8, periplasm) | 2 hydron [periplasm] + nitrite [periplasm] + 3 ubiquinol-8 [cytosol] -> 2 H2O [periplasm] + ammonium [periplasm] + 3 ubiquinone-8 [cytosol] | several | - | LNFEKHMA_02593 and LNFEKHMA_02592 and LNFEKHMA_02591 and LNFEKHMA_02590 | -
__Ecoli_panGEMs__AGM3Pt2pp: GlcNAc-anhMurNAc tripeptide transport in via proton symport (periplasm) | N-Acetyl-D-glucosamine(anhydrous)N-Acetylmuramyl-tripeptide [periplasm] + hydron [periplasm] -> N-Acetyl-D-glucosamine(anhydrous)N-Acetylmuramyl-tripeptide [cytosol] + hydron [cytosol] | several | - | LNFEKHMA_03743 | -
__Ecoli_panGEMs__AGM4Pt2pp: GlcNAc-anhMurNAc tetrapeptide transport in via proton symport (periplasm) | N-Acetyl-D-glucosamine(anhydrous)N-Acetylmuramyl-tetrapeptide [periplasm] + hydron [periplasm] -> N-Acetyl-D-glucosamine(anhydrous)N-Acetylmuramyl-tetrapeptide [cytosol] + hydron [cytosol] | several | - | LNFEKHMA_03743 | -
__Ecoli_panGEMs__AGMt2pp: GlcNAc-anhMurNAc transport in via proton symport (periplasm) | N-Acetyl-D-glucosamine(anhydrous)N-Acetylmuramic acid [periplasm] + hydron [periplasm] -> N-Acetyl-D-glucosamine(anhydrous)N-Acetylmuramic acid [cytosol] + hydron [cytosol] | several | - | LNFEKHMA_03743 | -
__Ecoli_panGEMs__CPGNUtpp: Coprogen unloaded secretion | Coprogen unloaded (no Fe(III)) [cytosol] + hydron [periplasm] -> Coprogen unloaded (no Fe(III)) [periplasm] + hydron [cytosol] | several | - | - | -
__Ecoli_panGEMs__CPGNUtex: Coprogen unloaded secretion (extracellular) | Coprogen unloaded (no Fe(III)) [periplasm] + hydron [periplasm] -> Coprogen unloaded (no Fe(III)) [extracellular space] + hydron [cytosol] | several | - | - | -
__Ecoli_panGEMs__FECRMtonex: Ferrichrome transport via ton system (extracellular) | Ferrichrome [extracellular space] + hydron [periplasm] -> Ferrichrome [periplasm] + hydron [cytosol] | several | - | LNFEKHMA_00143 and LNFEKHMA_01915 and LNFEKHMA_01916 and LNFEKHMA_03476 | -
__Ecoli_panGEMs__FECRMabcpp: Ferrichrome transport via ABC system (periplasm) | ATP(4-) [cytosol] + Ferrichrome [periplasm] + H2O [cytosol] -> ADP(3-) [cytosol] + Ferrichrome [cytosol] + hydron [cytosol] + phosphate [cytosol] | several | - | LNFEKHMA_03479 and LNFEKHMA_03478 and LNFEKHMA_03477 | -
__Ecoli_panGEMs__ARBTNtonex: Aerobactin transport via ton system (extracellular) | Aerobactin [extracellular space] + hydron [periplasm] -> Aerobactin [periplasm] + hydron [cytosol] | several | - | - | -
__Ecoli_panGEMs__ARBTNabcpp: Aerobactin transport via ABC system (periplasm) | Aerobactin [periplasm] + ATP(4-) [cytosol] + H2O [cytosol] -> ADP(3-) [cytosol] + Aerobactin [cytosol] + hydron [cytosol] + phosphate [cytosol] | several | - | LNFEKHMA_03477 and LNFEKHMA_03479 and LNFEKHMA_03478 | -
__Ecoli_panGEMs__FE3HOXtonex: Fe(III)hydroxamine transport via ton system (extracellular) | Fe(III)hydroxamate [extracellular space] + hydron [periplasm] -> Fe(III)hydroxamate [periplasm] + hydron [cytosol] | several | - | LNFEKHMA_00143 and LNFEKHMA_01915 and LNFEKHMA_01916 and LNFEKHMA_03476 | -
__Ecoli_panGEMs__FE3HOXabcpp: Ferric-dicitrate transport via ABC system (periplasm) | ATP(4-) [cytosol] + Fe(III)hydroxamate [periplasm] + H2O [cytosol] -> ADP(3-) [cytosol] + Fe(III)hydroxamate [cytosol] + hydron [cytosol] + phosphate [cytosol] | several | - | LNFEKHMA_03477 and LNFEKHMA_03478 and LNFEKHMA_03479 | -
__Ecoli_panGEMs__FE3HOXUtex: Fe(III)hydroxamate unloaded secretion | Fe(III)hydoxamate, unloaded [cytosol] + hydron [periplasm] -> Fe(III)hydoxamate, unloaded [periplasm] + hydron [cytosol] | several | - | - | -
__Ecoli_panGEMs__FE3DHBZStonex: Ferric 2,3-dihydroxybenzoylserine transport via ton system (extracellular) | Ferric 2,3-dihydroxybenzoylserine [extracellular space] + hydron [periplasm] -> Ferric 2,3-dihydroxybenzoylserine [periplasm] + hydron [cytosol] | several | - | (LNFEKHMA_00143 and LNFEKHMA_01915 and LNFEKHMA_01916 and LNFEKHMA_04180) or (LNFEKHMA_00143 and LNFEKHMA_01915 and LNFEKHMA_01916 and LNFEKHMA_01058) | -
__Ecoli_panGEMs__FEOXAMtonex: Ferroxamine transport via ton system (extracellular) | Generic ferrioxamine-Fe-III [extracellular space] + hydron [periplasm] -> Generic ferrioxamine-Fe-III [periplasm] + hydron [cytosol] | several | - | LNFEKHMA_03476 and LNFEKHMA_00143 and LNFEKHMA_01915 and LNFEKHMA_01916 | -
__Ecoli_panGEMs__FEOXAMabcpp: Ferroxamine transport via ABC system (periplasm) | ATP(4-) [cytosol] + Generic ferrioxamine-Fe-III [periplasm] + H2O [cytosol] -> ADP(3-) [cytosol] + Generic ferrioxamine-Fe-III [cytosol] + hydron [cytosol] + phosphate [cytosol] | several | - | LNFEKHMA_03478 and LNFEKHMA_03479 and LNFEKHMA_03477 | -
__Ecoli_panGEMs__23DAPPAt2pp: 2,3-diaminopropionate transport in via proton symport | 2,3-diaminopropionate [periplasm] + hydron [periplasm] -> 2,3-diaminopropionate [cytosol] + hydron [cytosol] | several | - | - | -
__Ecoli_panGEMs__FUSAtpp: Fusidic acid transport via TolC system | Fusidic acid [periplasm] + hydron [periplasm] -> Fusidic acid [extracellular space] + hydron [cytosol] | several | - | (LNFEKHMA_03772 and LNFEKHMA_01942 and LNFEKHMA_03771) or (LNFEKHMA_03772 and LNFEKHMA_01942 and LNFEKHMA_01381) | -
__Ecoli_panGEMs__FUSAtex: Fusidic acid transport via diffusion (extracellular to periplasm) | Fusidic acid [extracellular space] <-> Fusidic acid [periplasm] | several | - | LNFEKHMA_01120 or LNFEKHMA_04304 or LNFEKHMA_00269 or LNFEKHMA_03568 | -
INDOLEt2pp:2: Indole transport via proton symport, irreversible (periplasm) | hydron [periplasm] + 3H-indole [periplasm] -> hydron [cytosol] + 3H-indole [cytosol] | several | - | LNFEKHMA_02063 | -
__Ecoli_panGEMs__METGLCURt2pp: 1-O-methyl-Beta-D-glucuronate transport via proton symport (periplasm) | hydron [periplasm] + 1-O-methyl-Beta-D-glucuronate [periplasm] -> hydron [cytosol] + 1-O-methyl-Beta-D-glucuronate [cytosol] | several | - | LNFEKHMA_00515 | -
__Ecoli_panGEMs__NO3R2bpp: Nitrate reductase (Menaquinol-8) (periplasm) | menaquinol-8 [cytosol] + nitrate [periplasm] -> H2O [periplasm] + menaquinone-8 [cytosol] + nitrite [periplasm] | several | - | LNFEKHMA_01110 and LNFEKHMA_01107 and LNFEKHMA_01106 | -
__Ecoli_panGEMs__ASCBptspp: L-ascorbate transport via PEP:Pyr PTS (periplasm) | L-ascorbic acid [periplasm] + phosphonatoenolpyruvate [cytosol] -> L-ascorbate-6-phosphate [cytosol] + pyruvate [cytosol] | several | - | LNFEKHMA_02463 and LNFEKHMA_02465 and LNFEKHMA_01325 and LNFEKHMA_01326 and LNFEKHMA_02464 | -
__Ecoli_panGEMs__MALTTRtexi: Maltotriose transport via diffusion (extracellular to periplasm) irreversible | Maltotriose [extracellular space] -> Maltotriose [periplasm] | several | - | LNFEKHMA_02630 | -
__Ecoli_panGEMs__MALTTRabcpp: Maltotriose transport via ABC system (periplasm) | ATP(4-) [cytosol] + H2O [cytosol] + Maltotriose [periplasm] -> ADP(3-) [cytosol] + hydron [cytosol] + Maltotriose [cytosol] + phosphate [cytosol] | several | - | LNFEKHMA_02633 and LNFEKHMA_02631 and LNFEKHMA_02634 and LNFEKHMA_02635 | -
__Ecoli_panGEMs__MALTTTRtexi: MaltotetraoseMaltotriose transport via diffusion (extracellular to periplasm) irreversible | Maltotetraose [extracellular space] -> Maltotetraose [periplasm] | several | - | LNFEKHMA_02630 | -
__Ecoli_panGEMs__MALTTTRabcpp: Maltotetraose transport via ABC system (periplasm) | ATP(4-) [cytosol] + H2O [cytosol] + Maltotetraose [periplasm] -> ADP(3-) [cytosol] + hydron [cytosol] + Maltotetraose [cytosol] + phosphate [cytosol] | several | - | LNFEKHMA_02634 and LNFEKHMA_02635 and LNFEKHMA_02633 and LNFEKHMA_02631 | -
__Ecoli_panGEMs__MALTPTtexi: MaltopentaoseMaltotriose transport via diffusion (extracellular to periplasm) irreversible | Maltopentaose [extracellular space] -> Maltopentaose [periplasm] | several | - | LNFEKHMA_02630 | -
__Ecoli_panGEMs__MALTPTabcpp: Maltopentaose transport via ABC system (periplasm) | ATP(4-) [cytosol] + H2O [cytosol] + Maltopentaose [periplasm] -> ADP(3-) [cytosol] + hydron [cytosol] + Maltopentaose [cytosol] + phosphate [cytosol] | several | - | LNFEKHMA_02631 and LNFEKHMA_02635 and LNFEKHMA_02634 and LNFEKHMA_02633 | -
__Ecoli_panGEMs__TSULtex: Thiosulfate transport via diffusion (extracellular to periplasm) | Thiosulfate [extracellular space] <-> Thiosulfate [periplasm] | several | - | LNFEKHMA_03568 or LNFEKHMA_04304 or LNFEKHMA_00269 or LNFEKHMA_01120 | -
__Ecoli_panGEMs__TSULabcpp: Thiosulfate transport via ABC system (periplasm) | ATP(4-) [cytosol] + H2O [cytosol] + Thiosulfate [periplasm] -> ADP(3-) [cytosol] + hydron [cytosol] + phosphate [cytosol] + Thiosulfate [cytosol] | several | - | (LNFEKHMA_01333 and LNFEKHMA_01332 and LNFEKHMA_01334 and LNFEKHMA_02751) or (LNFEKHMA_01332 and LNFEKHMA_01336 and LNFEKHMA_01334 and LNFEKHMA_01333) | -
__Ecoli_panGEMs__LIPACabcpp: Lipid (cold) A transport via ABC system (periplasm) | ATP(4-) [cytosol] + H2O [cytosol] + Cold adapted KDO(2)-lipid (A) [cytosol] -> ADP(3-) [cytosol] + hydron [cytosol] + Cold adapted KDO(2)-lipid (A) [periplasm] + phosphate [cytosol] | several | - | LNFEKHMA_04289 | -
__Ecoli_panGEMs__CLIPAabctex: Cold lipid A transport via ABC system (periplasm to extracellular) | ATP(4-) [cytosol] + H2O [cytosol] + Cold adapted KDO(2)-lipid (A) [periplasm] -> ADP(3-) [cytosol] + hydron [cytosol] + Cold adapted KDO(2)-lipid (A) [extracellular space] + phosphate [cytosol] | several | - | LNFEKHMA_03182 and LNFEKHMA_03181 and LNFEKHMA_02101 and LNFEKHMA_02103 and LNFEKHMA_02102 and LNFEKHMA_03383 and LNFEKHMA_03956 | -
__Ecoli_panGEMs__METDtex: D-methionine transport via diffusion (extracellular to periplasm) | D-Methionine [extracellular space] <-> D-Methionine [periplasm] | several | - | LNFEKHMA_03568 or LNFEKHMA_04304 or LNFEKHMA_00269 or LNFEKHMA_01120 | -
__Ecoli_panGEMs__METDabcpp: D-methionine transport via ABC system (periplasm) | ATP(4-) [cytosol] + H2O [cytosol] + D-Methionine [periplasm] -> ADP(3-) [cytosol] + hydron [cytosol] + D-Methionine [cytosol] + phosphate [cytosol] | several | - | LNFEKHMA_03524 and LNFEKHMA_03525 and LNFEKHMA_03523 | -
__Ecoli_panGEMs__O16AUNDtpp: O16 antigen (flippase, cytoplasm to periplasm) | O16 antigen undecaprenyl diphosphate [cytosol] -> O16 antigen undecaprenyl diphosphate [periplasm] | several | - | LNFEKHMA_00936 | -
__Ecoli_panGEMs__14GLUCANtexi: 1,4-alpha-D-glucan transport via diffusion (extracellular to periplasm) irreversible | 1,4-alpha-D-glucan [extracellular space] -> 1,4-alpha-D-glucan [periplasm] | several | - | LNFEKHMA_02630 | -
__Ecoli_panGEMs__14GLUCANabcpp: 1,4-alpha-D-glucan transport via ABC system (periplasm) | 1,4-alpha-D-glucan [periplasm] + ATP(4-) [cytosol] + H2O [cytosol] -> 1,4-alpha-D-glucan [cytosol] + ADP(3-) [cytosol] + hydron [cytosol] + phosphate [cytosol] | several | - | LNFEKHMA_02635 and LNFEKHMA_02633 and LNFEKHMA_02631 and LNFEKHMA_02634 | -
__Ecoli_panGEMs__4PEPTtex: LalaDgluMdapDala (pentapeptide) transport via diffusion (extracellular to periplasm) | L-alanine-D-glutamate-meso-2,6-diaminoheptanedioate-D-alanine [extracellular space] <-> L-alanine-D-glutamate-meso-2,6-diaminoheptanedioate-D-alanine [periplasm] | several | - | LNFEKHMA_03568 or LNFEKHMA_04304 or LNFEKHMA_00269 or LNFEKHMA_01120 | -
__Ecoli_panGEMs__4PEPTabcpp: Tetrapeptide (LalaDgluMdapDala) transport via ABC system (periplasm) | L-alanine-D-glutamate-meso-2,6-diaminoheptanedioate-D-alanine [periplasm] + ATP(4-) [cytosol] + H2O [cytosol] -> L-alanine-D-glutamate-meso-2,6-diaminoheptanedioate-D-alanine [cytosol] + ADP(3-) [cytosol] + hydron [cytosol] + phosphate [cytosol] | several | - | (LNFEKHMA_00134 and LNFEKHMA_00138 and LNFEKHMA_00135 and LNFEKHMA_00136 and LNFEKHMA_00137) or (LNFEKHMA_01082 and LNFEKHMA_01085 and LNFEKHMA_01083 and LNFEKHMA_01084) | -
__Ecoli_panGEMs__3PEPTtex: LalaDgluMdap (tripeptide) transport via diffusion (extracellular to periplasm) | L-alanine-D-glutamate-meso-2,6-diaminoheptanedioate [extracellular space] <-> L-alanine-D-glutamate-meso-2,6-diaminoheptanedioate [periplasm] | several | - | LNFEKHMA_03568 or LNFEKHMA_04304 or LNFEKHMA_00269 or LNFEKHMA_01120 | -
__Ecoli_panGEMs__3PEPTabcpp: Tripeptide (LalaDgluMdap) transport via ABC system (periplasm) | L-alanine-D-glutamate-meso-2,6-diaminoheptanedioate [periplasm] + ATP(4-) [cytosol] + H2O [cytosol] -> L-alanine-D-glutamate-meso-2,6-diaminoheptanedioate [cytosol] + ADP(3-) [cytosol] + hydron [cytosol] + phosphate [cytosol] | several | - | (LNFEKHMA_00136 and LNFEKHMA_00138 and LNFEKHMA_00135 and LNFEKHMA_00223 and LNFEKHMA_00137) or (LNFEKHMA_01082 and LNFEKHMA_01085 and LNFEKHMA_01083 and LNFEKHMA_01084) or (LNFEKHMA_00136 and LNFEKHMA_00138 and LNFEKHMA_00137 and LNFEKHMA_00135 and LNFEKHMA_00134) | -
__Ecoli_panGEMs__ANHGMtex: GlcNAc-anhMurNAc transport via diffusion (extracellular to periplasm) | N-Acetyl-D-glucosamine(anhydrous)N-Acetylmuramic acid [extracellular space] <-> N-Acetyl-D-glucosamine(anhydrous)N-Acetylmuramic acid [periplasm] | several | - | LNFEKHMA_03568 or LNFEKHMA_04304 or LNFEKHMA_00269 or LNFEKHMA_01120 | -
__Ecoli_panGEMs__ULA4Ntppi: Transport (cytoplasm to periplasm) | Undecaprenyl phosphate-4-amino-4-deoxy-L-arabinose [cytosol] -> Undecaprenyl phosphate-4-amino-4-deoxy-L-arabinose [periplasm] | several | - | LNFEKHMA_01167 and LNFEKHMA_01166 | -
__Ecoli_panGEMs__2AGPE120tipp: 2-Acyl-sn-glycero-3-phosphoethanolamine (n-C12:0) transporter via facilitated diffusion (periplasm) | 2-Acyl-sn-glycero-3-phosphoethanolamine (n-C12:0) [periplasm] -> 2-Acyl-sn-glycero-3-phosphoethanolamine (n-C12:0) [cytosol] | several | - | LNFEKHMA_01748 | -
__Ecoli_panGEMs__2AGPA120tipp: 2-Acyl-sn-glycero-3-phosphatidate (n-C12:0) transporter via facilitated diffusion (periplasm) | 2-dodecanoyl-sn-glycerol 3-phosphate [periplasm] -> 2-dodecanoyl-sn-glycerol 3-phosphate [cytosol] | several | - | LNFEKHMA_01748 | -
__Ecoli_panGEMs__2AGPG180tipp: 2-Acyl-sn-glycero-3-phosphoglycerol (n-C18:0) transporter via facilitated diffusion (periplasm) | 2-Acyl-sn-glycero-3-phosphoglycerol (n-C18:0) [periplasm] -> 2-Acyl-sn-glycero-3-phosphoglycerol (n-C18:0) [cytosol] | several | - | LNFEKHMA_01748 | -
__Ecoli_panGEMs__2AGPG141tipp: 2-Acyl-sn-glycero-3-phosphoglycerol (n-C14:1) transporter via facilitated diffusion (periplasm) | 2-Acyl-sn-glycero-3-phosphoglycerol (n-C14:1) [periplasm] -> 2-Acyl-sn-glycero-3-phosphoglycerol (n-C14:1) [cytosol] | several | - | LNFEKHMA_01748 | -
__Ecoli_panGEMs__2AGPG161tipp: 2-Acyl-sn-glycero-3-phosphoglycerol (n-C16:1) transporter via facilitated diffusion (periplasm) | 2-Acyl-sn-glycero-3-phosphoglycerol (n-C16:1) [periplasm] -> 2-Acyl-sn-glycero-3-phosphoglycerol (n-C16:1) [cytosol] | several | - | LNFEKHMA_01748 | -
__Ecoli_panGEMs__2AGPG181tipp: 2-Acyl-sn-glycero-3-phosphoglycerol (n-C18:1) transporter via facilitated diffusion (periplasm) | 2-Acyl-sn-glycero-3-phosphoglycerol (n-C18:1) [periplasm] -> 2-Acyl-sn-glycero-3-phosphoglycerol (n-C18:1) [cytosol] | several | - | LNFEKHMA_01748 | -
__Ecoli_panGEMs__PG161abcpp: Phosphatidylglycerol transport via ABC system (n-C16:1, periplasm) | ATP(4-) [cytosol] + H2O [cytosol] + Phosphatidylglycerol (dihexadec-9-enoyl, n-C16:1) [cytosol] -> ADP(3-) [cytosol] + hydron [cytosol] + Phosphatidylglycerol (dihexadec-9-enoyl, n-C16:1) [periplasm] + phosphate [cytosol] | several | - | LNFEKHMA_04289 | -